# Metabolic pathways - Thermotoga maritima MSB8 (part 3 of 5)
KEGG pathway tmi01100
Organism: Thermotoga maritima MSB8 (Prokaryotes > Bacteria > Thermotogota > Thermotoga)
The steps and any description are KEGG's general ones. This genome's genes are matched to them by orthology.

[Pimeloyl-ACP biosynthesis, BioC-BioH pathway, malonyl-ACP => pimeloyl-ACP (module M00572, partly present)]
2. Malonyl-[acp] methyl ester <=> 3-Ketoglutaryl-[acp] methyl ester. Malonyl-[acp] methyl ester + Malonyl-[acyl-carrier protein] <=> 3-Ketoglutaryl-[acp] methyl ester + CO2 + Acyl-carrier protein (R10115, EC 2.3.1.179). Catalysed by 3-oxoacyl-[acyl-carrier-protein] synthase II: THEMA_00640.
3. 3-Ketoglutaryl-[acp] methyl ester <=> 3-Hydroxyglutaryl-[acp] methyl ester. 3-Ketoglutaryl-[acp] methyl ester + NADPH + H+ <=> 3-Hydroxyglutaryl-[acp] methyl ester + NADP+ (R10116, EC 1.1.1.100). Catalysed by 3-oxoacyl-[acyl-carrier protein] reductase: THEMA_05620, THEMA_08490.
4. 3-Hydroxyglutaryl-[acp] methyl ester <=> Enoylglutaryl-[acp] methyl ester. 3-Hydroxyglutaryl-[acp] methyl ester <=> Enoylglutaryl-[acp] methyl ester + H2O (R10117, EC 4.2.1.59). Catalysed by 3-hydroxyacyl-[acyl-carrier-protein] dehydratase: THEMA_00645.
5. Enoylglutaryl-[acp] methyl ester <=> Glutaryl-[acp] methyl ester. Reaction R10118. No gene is listed for this step.
6. Glutaryl-[acp] methyl ester <=> 3-Ketopimeloyl-[acp] methyl ester. Glutaryl-[acp] methyl ester + Malonyl-[acyl-carrier protein] <=> 3-Ketopimeloyl-[acp] methyl ester + CO2 + Acyl-carrier protein (R10119, EC 2.3.1.179). Catalysed by 3-oxoacyl-[acyl-carrier-protein] synthase II: THEMA_00640.
7. 3-Ketopimeloyl-[acp] methyl ester <=> 3-Hydroxypimeloyl-[acp] methyl ester. 3-Ketopimeloyl-[acp] methyl ester + NADPH + H+ <=> 3-Hydroxypimeloyl-[acp] methyl ester + NADP+ (R10120, EC 1.1.1.100). Catalysed by 3-oxoacyl-[acyl-carrier protein] reductase: THEMA_05620, THEMA_08490.
8. 3-Hydroxypimeloyl-[acp] methyl ester <=> Enoylpimeloyl-[acp] methyl ester. 3-Hydroxypimeloyl-[acp] methyl ester <=> Enoylpimeloyl-[acp] methyl ester + H2O (R10121, EC 4.2.1.59). Catalysed by 3-hydroxyacyl-[acyl-carrier-protein] dehydratase: THEMA_00645.
9. Enoylpimeloyl-[acp] methyl ester <=> Pimeloyl-[acyl-carrier protein] methyl ester. Reaction R10122. No gene is listed for this step.
10. Pimeloyl-[acyl-carrier protein] methyl ester <=> Pimeloyl-[acyl-carrier protein]. Reaction R09725. No gene is listed for this step.

[PreQ1 biosynthesis, GTP => 7-Aminomethyl-7-deazaguanine (module M00988, partly present)]
1. GTP <=> Formamidopyrimidine nucleoside triphosphate. Reaction R00428 (THEMA_04605), as in step 1 of module M00126.
2. Formamidopyrimidine nucleoside triphosphate <=> 2,5-Diaminopyrimidine nucleoside triphosphate. Reaction R05046 (THEMA_04605), as in step 2 of module M00126.
3. 2,5-Diaminopyrimidine nucleoside triphosphate <=> 2,5-Diamino-6-(5'-triphosphoryl-3',4'-trihydroxy-2'-oxopentyl)-amino-4-oxopyrimidine. Reaction R05048 (THEMA_04605), as in step 3 of module M00126.
4. 2,5-Diamino-6-(5'-triphosphoryl-3',4'-trihydroxy-2'-oxopentyl)-amino-4-oxopyrimidine <=> 7,8-Dihydroneopterin 3'-triphosphate. Reaction R04639 (THEMA_04605), as in step 4 of module M00126.
5. 7,8-Dihydroneopterin 3'-triphosphate <=> 6-Carboxy-5,6,7,8-tetrahydropterin. 7,8-Dihydroneopterin 3'-triphosphate + H2O <=> 6-Carboxy-5,6,7,8-tetrahydropterin + Acetaldehyde + Triphosphate (R09959, EC 4.1.2.50). Catalysed by 6-pyruvoyltetrahydropterin/6-carboxytetrahydropterin synthase: THEMA_04610.
6. 6-Carboxy-5,6,7,8-tetrahydropterin <=> 7-Carboxy-7-carbaguanine. Reaction R10002. No gene is listed for this step.
7. 7-Carboxy-7-carbaguanine <=> 7-Cyano-7-carbaguanine. Reaction R09978. No gene is listed for this step.
8. 7-Cyano-7-carbaguanine <=> 7-Aminomethyl-7-carbaguanine. 7-Aminomethyl-7-carbaguanine + 2 NADP+ <=> 7-Cyano-7-carbaguanine + 2 NADPH + 2 H+ (R07605, EC 1.7.1.13). Catalysed by 7-cyano-7-deazaguanine reductase: THEMA_00695.

[Thiamine biosynthesis, prokaryotes, AIR (+ DXP/tyrosine) => TMP/TPP (module M00127, partly present)]
1. Sulfur-carrier protein <=> Adenylyl-[sulfur-carrier protein]. Reaction R07459. No gene is listed for this step.
2. Adenylyl-[sulfur-carrier protein] <=> Thiocarboxy-[sulfur-carrier protein]. [Enzyme]-S-sulfanylcysteine + Adenylyl-[sulfur-carrier protein] + Reduced acceptor <=> AMP + Thiocarboxy-[sulfur-carrier protein] + [Enzyme]-cysteine + Acceptor (R07461, EC 2.8.1.4). Catalysed by tRNA uracil 4-sulfurtransferase: THEMA_05770.
3. New starting compound: L-Tyrosine <=> Iminoglycine. L-Tyrosine + S-Adenosyl-L-methionine + Reduced acceptor <=> Iminoglycine + 4-Cresol + 5'-Deoxyadenosine + L-Methionine + Acceptor (R10246, EC 4.1.99.19). Catalysed by 2-iminoacetate synthase: THEMA_08000.
4. 1-Deoxy-D-xylulose 5-phosphate + Iminoglycine + Thiocarboxy-[sulfur-carrier protein] <=> 2-[(2R,5Z)-2-Carboxy-4-methylthiazol-5(2H)-ylidene]ethyl phosphate. Reaction R10247. No gene is listed for this step.
5. 2-[(2R,5Z)-2-Carboxy-4-methylthiazol-5(2H)-ylidene]ethyl phosphate <=> 2-(2-Carboxy-4-methylthiazol-5-yl)ethyl phosphate. Reaction R09977. No gene is listed for this step.
6. New starting compound: Aminoimidazole ribotide <=> 4-Amino-2-methyl-5-(phosphooxymethyl)pyrimidine. Aminoimidazole ribotide + S-Adenosyl-L-methionine <=> 4-Amino-2-methyl-5-(phosphooxymethyl)pyrimidine + 5'-Deoxyadenosine + L-Methionine + Formate + CO (R03472, EC 4.1.99.17). Catalysed by phosphomethylpyrimidine synthase: THEMA_00710.
7. 4-Amino-2-methyl-5-(phosphooxymethyl)pyrimidine <=> 4-Amino-5-hydroxymethyl-2-methylpyrimidine diphosphate. ATP + 4-Amino-2-methyl-5-(phosphooxymethyl)pyrimidine <=> ADP + 4-Amino-5-hydroxymethyl-2-methylpyrimidine diphosphate (R04509, EC 2.7.4.7). Catalysed by hydroxymethylpyrimidine kinase / phosphomethylpyrimidine kinase / thiamine-phosphate diphosphorylase: THEMA_00700.
8. 4-Amino-5-hydroxymethyl-2-methylpyrimidine diphosphate + 2-(2-Carboxy-4-methylthiazol-5-yl)ethyl phosphate <=> Thiamin monophosphate. 4-Amino-5-hydroxymethyl-2-methylpyrimidine diphosphate + 2-(2-Carboxy-4-methylthiazol-5-yl)ethyl phosphate <=> Thiamin monophosphate + Diphosphate + CO2 (R10712, EC 2.5.1.3). Catalysed by hydroxymethylpyrimidine kinase / phosphomethylpyrimidine kinase / thiamine-phosphate diphosphorylase: THEMA_00700.
9. Thiamin monophosphate <=> Thiamin diphosphate. Reaction R00617. No gene is listed for this step.

[Guanine ribonucleotide biosynthesis, IMP => GDP,GTP (module M00050, partly present)]
1. IMP <=> Xanthosine 5'-phosphate. IMP + NAD+ + H2O <=> Xanthosine 5'-phosphate + NADH + H+ (R01130, EC 1.1.1.205). Catalysed by IMP dehydrogenase: THEMA_07605.
2. Xanthosine 5'-phosphate <=> GMP. ATP + Xanthosine 5'-phosphate + Ammonia <=> AMP + Diphosphate + GMP (R01230, EC 6.3.5.2). Catalysed by GMP synthase (glutamine-hydrolysing): THEMA_05095. Alternatively: ATP + Xanthosine 5'-phosphate + L-Glutamine + H2O <=> AMP + Diphosphate + GMP + L-Glutamate (R01231, EC 6.3.5.2). Catalysed by GMP synthase (glutamine-hydrolysing): THEMA_05095.
3. GMP <=> GDP. ATP + GMP <=> ADP + GDP (R00332, EC 2.7.4.8). Catalysed by guanylate kinase: THEMA_05795.
4. GDP <=> GTP. Reaction R00330. No gene is listed for this step.

[Pantothenate biosynthesis, valine/L-aspartate => pantothenate (module M00119, partly present)]
1. L-Valine <=> 3-Methyl-2-oxobutanoic acid. Reaction R01214 (THEMA_00485), as in step 5 of module M00019.
2. 3-Methyl-2-oxobutanoic acid <=> 2-Dehydropantoate. 5,10-Methylenetetrahydrofolate + 3-Methyl-2-oxobutanoic acid + H2O <=> Tetrahydrofolate + 2-Dehydropantoate (R01226, EC 2.1.2.11). Catalysed by 3-methyl-2-oxobutanoate hydroxymethyltransferase: THEMA_05595.
3. 2-Dehydropantoate <=> (R)-Pantoate. Reaction R02472. No gene is listed for this step.
4. New starting compound: L-Aspartate <=> beta-Alanine. L-Aspartate <=> beta-Alanine + CO2 (R00489, EC 4.1.1.11). Catalysed by aspartate 1-decarboxylase: THEMA_09655.
5. (R)-Pantoate + beta-Alanine <=> Pantothenate. ATP + (R)-Pantoate + beta-Alanine <=> AMP + Diphosphate + Pantothenate (R02473, EC 6.3.2.1). Catalysed by pantoate--beta-alanine ligase: THEMA_08970.

[Tyrosine biosynthesis, chorismate => HPP => tyrosine (module M00025, partly present)]
1. Chorismate <=> Prephenate (R01715, EC 5.4.99.5). Catalysed by chorismate mutase / prephenate dehydratase: THEMA_04030.
2. Prephenate <=> 3-(4-Hydroxyphenyl)pyruvate. Prephenate + NAD+ <=> 3-(4-Hydroxyphenyl)pyruvate + CO2 + NADH + H+ (R01728, EC 1.3.1.12). Catalysed by prephenate dehydrogenase: THEMA_02995.
3. 3-(4-Hydroxyphenyl)pyruvate <=> L-Tyrosine. L-Tyrosine + 2-Oxoglutarate <=> 3-(4-Hydroxyphenyl)pyruvate + L-Glutamate (R00734, EC 2.6.1.1, 2.6.1.9). Catalysed by aspartate aminotransferase: THEMA_05750, THEMA_08060; histidinol-phosphate aminotransferase: THEMA_09160.

[C10-C20 isoprenoid biosynthesis, bacteria (module M00364, partly present)]
1. Dimethylallyl diphosphate + Isopentenyl diphosphate <=> Geranyl diphosphate. Dimethylallyl diphosphate + Isopentenyl diphosphate <=> Diphosphate + Geranyl diphosphate (R01658, EC 2.5.1.1). Catalysed by geranylgeranyl diphosphate synthase, type II: THEMA_03995.
2. Geranyl diphosphate + Isopentenyl diphosphate <=> trans,trans-Farnesyl diphosphate. Geranyl diphosphate + Isopentenyl diphosphate <=> Diphosphate + trans,trans-Farnesyl diphosphate (R02003, EC 2.5.1.10). Catalysed by geranylgeranyl diphosphate synthase, type II: THEMA_03995.
3. trans,trans-Farnesyl diphosphate + Isopentenyl diphosphate <=> Geranylgeranyl diphosphate. trans,trans-Farnesyl diphosphate + Isopentenyl diphosphate <=> Diphosphate + Geranylgeranyl diphosphate (R02061, EC 2.5.1.29). Catalysed by geranylgeranyl diphosphate synthase, type II: THEMA_03995.

[Adenine ribonucleotide biosynthesis, IMP => ADP,ATP (module M00049, partly present)]
1. IMP <=> N6-(1,2-Dicarboxyethyl)-AMP. GTP + IMP + L-Aspartate <=> GDP + Orthophosphate + N6-(1,2-Dicarboxyethyl)-AMP (R01135, EC 6.3.4.4). Catalysed by adenylosuccinate synthase: THEMA_08865.
2. N6-(1,2-Dicarboxyethyl)-AMP <=> AMP. N6-(1,2-Dicarboxyethyl)-AMP <=> Fumarate + AMP (R01083, EC 4.3.2.2). Catalysed by adenylosuccinate lyase: THEMA_08870.
3. AMP <=> ADP. ATP + AMP <=> 2 ADP (R00127, EC 2.7.4.3). Catalysed by adenylate kinase: THEMA_06905.
4. ADP <=> ATP. Reaction R00331. No gene is listed for this step.

[Pyrimidine ribonucleotide biosynthesis, UMP => UDP/UTP,CDP/CTP (module M00052, partly present)]
1. UMP <=> UDP. ATP + UMP <=> ADP + UDP (R00158, EC 2.7.4.22). Catalysed by uridylate kinase: pyrH (THEMA_06230).
2. UDP <=> UTP. Reaction R00156. No gene is listed for this step.
3. UTP <=> CTP. ATP + UTP + Ammonia <=> ADP + Orthophosphate + CTP (R00571, EC 6.3.4.2). Catalysed by CTP synthase: pyrG (THEMA_00635). Alternatively: ATP + UTP + L-Glutamine + H2O <=> ADP + Orthophosphate + CTP + L-Glutamate (R00573, EC 6.3.4.2). Catalysed by CTP synthase: pyrG.
4. CTP <=> CDP. Reaction R00570. No gene is listed for this step.

[Isoleucine biosynthesis, pyruvate => 2-oxobutanoate (module M00535, partly present)]
1. Pyruvate <=> (R)-2-Methylmalate. Reaction R07399. No gene is listed for this step.
2. (R)-2-Methylmalate <=> 2-Methylmaleate. (R)-2-Methylmalate <=> 2-Methylmaleate + H2O (R03896, EC 4.2.1.35). Catalysed by 3-isopropylmalate/(R)-2-methylmalate dehydratase large subunit: THEMA_01905, THEMA_03270; 3-isopropylmalate/(R)-2-methylmalate dehydratase small subunit: THEMA_01900, THEMA_03265.
3. 2-Methylmaleate <=> D-erythro-3-Methylmalate. 2-Methylmaleate + H2O <=> D-erythro-3-Methylmalate (R03898, EC 4.2.1.35). Catalysed by 3-isopropylmalate/(R)-2-methylmalate dehydratase large subunit: THEMA_01905, THEMA_03270; 3-isopropylmalate/(R)-2-methylmalate dehydratase small subunit: THEMA_01900, THEMA_03265.
4. D-erythro-3-Methylmalate <=> 2-Oxobutanoate. 2-Oxobutanoate + CO2 + NADH + H+ <=> D-erythro-3-Methylmalate + NAD+ (R00994, EC 1.1.1.85). Catalysed by 3-isopropylmalate dehydrogenase: THEMA_01895.

[Thiamine salvage pathway, HMP/HET => TMP (module M00899, partly present)]
1. 5-(2-Hydroxyethyl)-4-methylthiazole <=> 4-Methyl-5-(2-phosphooxyethyl)thiazole. Reaction R04448. No gene is listed for this step.
2. New starting compound: 4-Amino-5-hydroxymethyl-2-methylpyrimidine <=> 4-Amino-2-methyl-5-(phosphooxymethyl)pyrimidine. ATP + 4-Amino-5-hydroxymethyl-2-methylpyrimidine <=> ADP + 4-Amino-2-methyl-5-(phosphooxymethyl)pyrimidine (R03471, EC 2.7.1.49). Catalysed by hydroxymethylpyrimidine kinase / phosphomethylpyrimidine kinase / thiamine-phosphate diphosphorylase: THEMA_00700.
3. 4-Amino-2-methyl-5-(phosphooxymethyl)pyrimidine <=> 4-Amino-5-hydroxymethyl-2-methylpyrimidine diphosphate. Reaction R04509 (THEMA_00700), as in step 7 of module M00127.
4. 4-Amino-5-hydroxymethyl-2-methylpyrimidine diphosphate + 4-Methyl-5-(2-phosphooxyethyl)thiazole <=> Thiamin monophosphate. 4-Amino-5-hydroxymethyl-2-methylpyrimidine diphosphate + 4-Methyl-5-(2-phosphooxyethyl)thiazole <=> Diphosphate + Thiamin monophosphate (R03223, EC 2.5.1.3). Catalysed by hydroxymethylpyrimidine kinase / phosphomethylpyrimidine kinase / thiamine-phosphate diphosphorylase: THEMA_00700.

[UDP-ManNAc3NAcA biosynthesis, UDP-GlcNAc => UDP-ManNAc3NAcA (module M01035, partly present)]
1. UDP-N-acetyl-alpha-D-glucosamine <=> UDP-N-acetyl-2-amino-2-deoxy-D-glucuronate. UDP-N-acetyl-alpha-D-glucosamine + 2 NAD+ + H2O <=> UDP-N-acetyl-2-amino-2-deoxy-D-glucuronate + 2 NADH + 2 H+ (R00421, EC 1.1.1.136). Catalysed by UDP-N-acetyl-D-glucosamine dehydrogenase: THEMA_01750.
2. UDP-N-acetyl-2-amino-2-deoxy-D-glucuronate <=> UDP-2-acetamido-2-deoxy-alpha-D-ribo-hex-3-uluronate. UDP-N-acetyl-2-amino-2-deoxy-D-glucuronate + NAD+ <=> UDP-2-acetamido-2-deoxy-alpha-D-ribo-hex-3-uluronate + NADH + H+ (R10140, EC 1.1.1.335). Catalysed by UDP-N-acetyl-2-amino-2-deoxyglucuronate dehydrogenase: THEMA_01740.
3. UDP-2-acetamido-2-deoxy-alpha-D-ribo-hex-3-uluronate <=> UDP-2-acetamido-3-amino-2,3-dideoxy-alpha-D-glucuronate. Reaction R10141. No gene is listed for this step.
4. UDP-2-acetamido-3-amino-2,3-dideoxy-alpha-D-glucuronate <=> UDP-2,3-diacetamido-2,3-dideoxy-alpha-D-glucuronate. Reaction R10100. No gene is listed for this step.
5. UDP-2,3-diacetamido-2,3-dideoxy-alpha-D-glucuronate <=> UDP-2,3-diacetamido-2,3-dideoxy-alpha-D-mannuronate (R09600, EC 5.1.3.23). Catalysed by UDP-GlcNAc3NAcA epimerase: THEMA_01615.

[Serine biosynthesis, glycerate-3P => serine (module M00020, partly present)]
1. 3-Phospho-D-glycerate <=> 3-Phosphonooxypyruvate. 3-Phospho-D-glycerate + NAD+ <=> 3-Phosphonooxypyruvate + NADH + H+ (R01513, EC 1.1.1.95). Catalysed by D-3-phosphoglycerate dehydrogenase / 2-oxoglutarate reductase: THEMA_03090.
2. 3-Phosphonooxypyruvate <=> O-Phospho-L-serine. Reaction R04173. No gene is listed for this step.
3. O-Phospho-L-serine <=> L-Serine. O-Phospho-L-serine + H2O <=> L-Serine + Orthophosphate (R00582, EC 3.1.3.3). Catalysed by phosphoserine phosphatase: THEMA_07465.

[Methionine degradation (module M00035, partly present)]
1. L-Methionine <=> S-Adenosyl-L-methionine. Orthophosphate + Diphosphate + S-Adenosyl-L-methionine <=> ATP + L-Methionine + H2O (R00177, EC 2.5.1.6). Catalysed by S-adenosylmethionine synthetase: THEMA_05955.
2. S-Adenosyl-L-methionine <=> S-Adenosyl-L-homocysteine. Reaction R04858. No gene is listed for this step.
3. S-Adenosyl-L-homocysteine <=> L-Homocysteine. S-Adenosyl-L-homocysteine + H2O <=> Adenosine + L-Homocysteine (R00192, EC 3.13.2.1). Catalysed by adenosylhomocysteinase: THEMA_03940.
4. L-Serine + L-Homocysteine <=> L-Cystathionine. Reaction R01290. No gene is listed for this step.

[Polyamine biosynthesis, arginine => agmatine => putrescine => spermidine (module M00133, partly present)]
1. L-Arginine <=> Agmatine. Reaction R00566. No gene is listed for this step.
2. Agmatine <=> Putrescine. Reaction R01157. No gene is listed for this step.
3. New starting compound: S-Adenosyl-L-methionine <=> S-Adenosylmethioninamine. S-Adenosyl-L-methionine + H+ <=> S-Adenosylmethioninamine + CO2 (R00178, EC 4.1.1.50). Catalysed by S-adenosylmethionine decarboxylase: THEMA_01390.
4. S-Adenosylmethioninamine + Putrescine <=> Spermidine. S-Adenosylmethioninamine + Putrescine <=> 5'-Methylthioadenosine + Spermidine (R01920, EC 2.5.1.16). Catalysed by spermidine synthase: THEMA_01395.

[Guanine ribonucleotide degradation, GMP => Urate (module M00959, partly present)]
1. GMP <=> Guanosine. GMP + H2O <=> Guanosine + Orthophosphate (R01227, EC 3.1.3.5). Catalysed by 5'/3'-nucleotidase: THEMA_05935; 5'-nucleotidase / UDP-sugar diphosphatase: THEMA_04780.
2. Guanosine <=> Guanine. Guanosine + Orthophosphate <=> Guanine + alpha-D-Ribose 1-phosphate (R02147, EC 2.4.2.1). Catalysed by purine-nucleoside phosphorylase: THEMA_05550, THEMA_06270.
3. Guanine <=> Xanthine. Reaction R01676. No gene is listed for this step.
4. Xanthine <=> Urate. Reaction R02103 or R02107. No gene is listed for this step.

[Further reactions]
- Malonyl-CoA + Acyl-carrier protein <=> Malonyl-[acyl-carrier protein]. Malonyl-CoA + Acyl-carrier protein <=> CoA + Malonyl-[acyl-carrier protein] (R01626, EC 2.3.1.39). Catalysed by [acyl-carrier-protein] S-malonyltransferase: THEMA_00660.
- Pyruvate <=> Phosphoenolpyruvate. ATP + Pyruvate + Orthophosphate <=> AMP + Phosphoenolpyruvate + Diphosphate (R00206, EC 2.7.9.1). Catalysed by pyruvate, orthophosphate dikinase: THEMA_03365.
- 2-Oxoglutarate <=> L-Glutamate. L-Glutamate + NADP+ + H2O <=> 2-Oxoglutarate + Ammonia + NADPH + H+ (R00248, EC 1.4.1.13, 1.4.1.3). Catalysed by glutamate dehydrogenase (NAD(P)+): THEMA_09280; glutamate synthase (NADPH) small chain: THEMA_06045, THEMA_08245.
- D-Erythrose 4-phosphate + Glycerone phosphate <=> Sedoheptulose 1,7-bisphosphate. Sedoheptulose 1,7-bisphosphate <=> Glycerone phosphate + D-Erythrose 4-phosphate (R01829, EC 4.1.2.13). Catalysed by fructose-bisphosphate aldolase, class II: THEMA_03360.
- 5'-Methylthioadenosine <=> 5-Methylthio-D-ribose. 5'-Methylthioadenosine + H2O <=> Adenine + 5-Methylthio-D-ribose (R01401, EC 3.2.2.9). Catalysed by adenosylhomocysteine nucleosidase: THEMA_08700.
- S-Methyl-5-thio-D-ribose 1-phosphate <=> S-Methyl-5-thio-D-ribulose 1-phosphate (R04420, EC 5.3.1.23). Catalysed by methylthioribose-1-phosphate isomerase: mtnA (THEMA_00080).
- L-2-Aminoadipate <=> 2-Oxoadipate. L-2-Aminoadipate + 2-Oxoglutarate <=> 2-Oxoadipate + L-Glutamate (R01939, EC 2.6.1.39). Catalysed by 2-aminoadipate transaminase: THEMA_08690.
- Hydroxypyruvate <=> D-Glycerate. D-Glycerate + NAD+ <=> Hydroxypyruvate + NADH + H+ (R01388, EC 1.1.1.81). Catalysed by hydroxypyruvate reductase: THEMA_07310.
- D-Glycerate <=> 2-Phospho-D-glycerate. D-Glycerate + ATP <=> 2-Phospho-D-glycerate + ADP (R08572, EC 2.7.1.165). Catalysed by glycerate 2-kinase: THEMA_06355.
- L-Glutamate <=> L-Glutamyl-tRNA(Glu). tRNA(Glu) + L-Glutamate + ATP <=> L-Glutamyl-tRNA(Glu) + Diphosphate + AMP (R05578, EC 6.1.1.17, 6.1.1.24). Catalysed by glutamyl-tRNA synthetase: THEMA_04795; nondiscriminating glutamyl-tRNA synthetase: gltX (THEMA_07585).
- Glyoxylate + L-Glutamate <=> 2-Oxoglutarate + Glycine. Glycine + 2-Oxoglutarate <=> Glyoxylate + L-Glutamate (R00372, EC 2.6.1.-). Catalysed by 2-aminoadipate transaminase: THEMA_08690.
- Glyoxylate <=> Glycine. L-Alanine + Glyoxylate <=> Pyruvate + Glycine (R00369, EC 2.6.1.-). Catalysed by 2-aminoadipate transaminase: THEMA_08690.
- Hydroxypyruvate <=> D-Glycerate. D-Glycerate + NADP+ <=> Hydroxypyruvate + NADPH + H+ (R01392, EC 1.1.1.81). Catalysed by hydroxypyruvate reductase: THEMA_07310.
- Uridine <=> alpha-D-Ribose 1-phosphate. Uridine + Orthophosphate <=> Uracil + alpha-D-Ribose 1-phosphate (R01876, EC 2.4.2.2). Catalysed by pyrimidine-nucleoside phosphorylase: THEMA_05980.
- 1,4-Dihydroxy-2-naphthoate + all-trans-Polyprenyl diphosphate <=> Demethylmenaquinol. all-trans-Polyprenyl diphosphate + 1,4-Dihydroxy-2-naphthoate <=> Demethylmenaquinol + Diphosphate + CO2 (R10757, EC 2.5.1.74). Catalysed by 1,4-dihydroxy-2-naphthoate polyprenyltransferase: THEMA_06650.
- Demethylmenaquinol <=> Menaquinol. Demethylmenaquinol + S-Adenosyl-L-methionine <=> Menaquinol + S-Adenosyl-L-homocysteine (R09736, EC 2.1.1.163). Catalysed by demethylmenaquinone methyltransferase / 2-methoxy-6-polyprenyl-1,4-benzoquinol methylase: THEMA_00885.
- 2-Methoxy-6-all-trans-polyprenyl-1,4-benzoquinol <=> 5-Methoxy-2-methyl-3-(all-trans-polyprenyl)benzene-1,4-diol. S-Adenosyl-L-methionine + 2-Methoxy-6-all-trans-polyprenyl-1,4-benzoquinol <=> S-Adenosyl-L-homocysteine + 5-Methoxy-2-methyl-3-(all-trans-polyprenyl)benzene-1,4-diol (R09737, EC 2.1.1.201). Catalysed by demethylmenaquinone methyltransferase / 2-methoxy-6-polyprenyl-1,4-benzoquinol methylase: THEMA_00885.
- beta-D-Glucuronoside <=> D-Glucuronate. H2O + beta-D-Glucuronoside <=> D-Glucuronate + Alcohol (R01478, EC 3.2.1.31). Catalysed by beta-glucuronidase: THEMA_09050.
- D-Xylulose <=> D-Xylulose 5-phosphate. ATP + D-Xylulose <=> ADP + D-Xylulose 5-phosphate (R01639, EC 2.7.1.17). Catalysed by xylulokinase: THEMA_04225.
- Cob(II)yrinate a,c diamide <=> Adenosyl cobyrinate a,c diamide. 2 ATP + 2 Cob(II)yrinate a,c diamide + [Reduced NADPH---hemoprotein reductase] <=> 2 Triphosphate + 2 Adenosyl cobyrinate a,c diamide + [Oxidized NADPH---hemoprotein reductase] (R12184, EC 2.5.1.17). Catalysed by cob(I)alamin adenosyltransferase: THEMA_06985.
- (GlcA)2 (GlcNAc)1 (S)1 <=> (GlcA)1 (GlcNAc)1 (S)1. G13040 + H2O <=> G09660 + D-Glucuronate (R07818, EC 3.2.1.31). Catalysed by beta-glucuronidase: THEMA_09050.
- Oxaloacetate + Propanoyl-CoA <=> 2-Methylcitrate. 2-Methylcitrate + CoA <=> Propanoyl-CoA + Oxaloacetate + H2O (R00931, EC 2.3.3.5). Catalysed by 2-methylcitrate synthase: THEMA_03275.
- ADP <=> dADP. dADP + Thioredoxin disulfide + H2O <=> Thioredoxin + ADP (R02017, EC 1.17.4.1). Catalysed by ribonucleoside-diphosphate reductase alpha chain: THEMA_04215.
- GDP <=> dGDP. dGDP + Thioredoxin disulfide + H2O <=> GDP + Thioredoxin (R02019, EC 1.17.4.1). Catalysed by ribonucleoside-diphosphate reductase alpha chain: THEMA_04215.
- CDP <=> dCDP. dCDP + Thioredoxin disulfide + H2O <=> Thioredoxin + CDP (R02024, EC 1.17.4.1). Catalysed by ribonucleoside-diphosphate reductase alpha chain: THEMA_04215.
- UDP <=> dUDP. dUDP + Thioredoxin disulfide + H2O <=> Thioredoxin + UDP (R02018, EC 1.17.4.1). Catalysed by ribonucleoside-diphosphate reductase alpha chain: THEMA_04215.
- L-Leucine <=> 4-Methyl-2-oxopentanoate. L-Leucine + 2-Oxoglutarate <=> 4-Methyl-2-oxopentanoate + L-Glutamate (R01090, EC 2.6.1.42). Catalysed by branched-chain amino acid aminotransferase: THEMA_00485.
- Oxaloacetate <=> L-Aspartate. L-Aspartate + 2-Oxoglutarate <=> Oxaloacetate + L-Glutamate (R00355, EC 2.6.1.1). Catalysed by aspartate aminotransferase: THEMA_05750, THEMA_08060.
- Anthraniloyl-CoA <=> 2-Methylquinolin-4-ol. Anthraniloyl-CoA + 2 Malonyl-CoA <=> 2-Methylquinolin-4-ol + 3 CO2 + 3 CoA (R12049, EC 2.3.1.-). Catalysed by acyl carrier protein: THEMA_01355, THEMA_03925.
- Indoleglycerol phosphate <=> Indole. Indoleglycerol phosphate <=> Indole + D-Glyceraldehyde 3-phosphate (R02340, EC 4.2.1.20). Catalysed by tryptophan synthase alpha chain: THEMA_04120; tryptophan synthase beta chain: THEMA_04115; tryptophan synthase beta chain: THEMA_01980.
- CO2 <=> CO. CO + H2O + 2 Oxidized ferredoxin <=> CO2 + 2 Reduced ferredoxin + 2 H+ (R07157, EC 1.2.7.4). Catalysed by anaerobic carbon-monoxide dehydrogenase iron sulfur subunit: THEMA_02750.
- IMP <=> Inosine. IMP + H2O <=> Inosine + Orthophosphate (R01126, EC 3.1.3.5). Catalysed by 5'/3'-nucleotidase: THEMA_05935; 5'-nucleotidase / UDP-sugar diphosphatase: THEMA_04780.
- AMP <=> Adenosine. AMP + H2O <=> Adenosine + Orthophosphate (R00183, EC 3.1.3.5). Catalysed by 5'/3'-nucleotidase: THEMA_05935; 5'-nucleotidase / UDP-sugar diphosphatase: THEMA_04780.
- Inosine <=> Hypoxanthine. Inosine + Orthophosphate <=> Hypoxanthine + alpha-D-Ribose 1-phosphate (R01863, EC 2.4.2.1). Catalysed by purine-nucleoside phosphorylase: THEMA_05550, THEMA_06270.
- Thiamin monophosphate <=> Thiamine. Thiamin monophosphate + H2O <=> Thiamine + Orthophosphate (R02135, EC 3.1.3.1, 3.1.3.100). Catalysed by alkaline phosphatase: THEMA_04025; ribosome biogenesis GTPase / thiamine phosphate phosphatase: THEMA_05655.
- Thiamine <=> Thiamin diphosphate. ATP + Thiamine <=> AMP + Thiamin diphosphate (R00619, EC 2.7.6.2). Catalysed by thiamine pyrophosphokinase: THEMA_00195.
- N-Formimino-L-glutamate <=> L-Glutamate. 5-Formiminotetrahydrofolate + L-Glutamate <=> Tetrahydrofolate + N-Formimino-L-glutamate (R02287, EC 2.1.2.5). Catalysed by glutamate formiminotransferase / 5-formyltetrahydrofolate cyclo-ligase: THEMA_00425.
- Dethiobiotin <=> Biotin. Dethiobiotin + Sulfur donor + 2 S-Adenosyl-L-methionine + 2 e- + 2 H+ <=> Biotin + 2 L-Methionine + 2 5'-Deoxyadenosine (R01078, EC 2.8.1.6). Catalysed by biotin synthase: THEMA_07990.
- L-Threonine <=> 2-Oxobutanoate. L-Threonine <=> 2-Oxobutanoate + Ammonia (R00996, EC 4.3.1.19). Catalysed by threonine dehydratase: THEMA_02935.
- S-Adenosyl-L-homocysteine <=> S-Ribosyl-L-homocysteine. S-Adenosyl-L-homocysteine + H2O <=> S-Ribosyl-L-homocysteine + Adenine (R00194, EC 3.2.2.9). Catalysed by adenosylhomocysteine nucleosidase: THEMA_08700.
- 7,8-Dihydroneopterin 3'-triphosphate <=> 6-Pyruvoyltetrahydropterin. 7,8-Dihydroneopterin 3'-triphosphate <=> 6-Pyruvoyltetrahydropterin + Triphosphate (R04286, EC 4.2.3.12). Catalysed by 6-pyruvoyltetrahydropterin/6-carboxytetrahydropterin synthase: THEMA_04610.
- dUMP <=> dTMP. 5,10-Methylenetetrahydrofolate + dUMP + NADPH + H+ <=> Tetrahydrofolate + dTMP + NADP+ (R06613, EC 2.1.1.148). Catalysed by thymidylate synthase (FAD): THEMA_02480.
- dTMP <=> dTDP. ATP + dTMP <=> ADP + dTDP (R02094, EC 2.7.4.9). Catalysed by dTMP kinase: THEMA_08850.
- Glycine + NAD+ <=> ADP-5-ethyl-4-methylthiazole-2-carboxylate. NAD+ + Glycine + Hydrogen sulfide <=> Nicotinamide + ADP-5-ethyl-4-methylthiazole-2-carboxylate + 3 H2O (R12026, EC 2.4.2.59). Catalysed by sulfide-dependent adenosine diphosphate thiazole synthase: THEMA_00715.
- Ammonia <=> L-Glutamine. ATP + L-Glutamate + Ammonia <=> ADP + Orthophosphate + L-Glutamine (R00253, EC 6.3.1.2). Catalysed by glutamine synthetase: THEMA_09630.
- (2R)-O-Phospho-3-sulfolactate <=> (2R)-3-Sulfolactate. (2R)-O-Phospho-3-sulfolactate + H2O <=> (2R)-3-Sulfolactate + Orthophosphate (R05789, EC 3.1.3.71). Catalysed by 2-phosphosulfolactate phosphatase: THEMA_00665.
- L-Ribulose 5-phosphate <=> D-Xylulose 5-phosphate (R05850, EC 5.1.3.4). Catalysed by L-ribulose-5-phosphate 4-epimerase: THEMA_03310.
- D-Galacturonate <=> D-Tagaturonate (R01983, EC 5.3.1.12). Catalysed by glucuronate isomerase: THEMA_04485.
- L-Serine <=> Pyruvate. L-Serine <=> Pyruvate + Ammonia (R00220, EC 4.3.1.19). Catalysed by threonine dehydratase: THEMA_02935.
- D-Glucose 1-phosphate <=> dTDP-glucose. dTTP + D-Glucose 1-phosphate <=> Diphosphate + dTDP-glucose (R02328, EC 2.7.7.24). Catalysed by glucose-1-phosphate thymidylyltransferase: THEMA_00325.
- Decaprenol phosphate + UDP-N-acetyl-D-glucosamine <=> GlcNAc-pyrophosphoryldecaprenol. UDP-N-acetyl-D-glucosamine + Decaprenol phosphate <=> UMP + GlcNAc-pyrophosphoryldecaprenol (R12075, EC 2.7.8.35). Catalysed by UDP-GlcNAc:undecaprenyl-phosphate/decaprenyl-phosphate GlcNAc-1-phosphate transferase: THEMA_00625, THEMA_06535.
- GDP-4-dehydro-6-deoxy-D-mannose <=> GDP-4-amino-4,6-dideoxy-alpha-D-mannose. GDP-4-amino-4,6-dideoxy-alpha-D-mannose + 2-Oxoglutarate <=> GDP-4-dehydro-6-deoxy-D-mannose + L-Glutamate (R10460, EC 2.6.1.102). Catalysed by perosamine synthetase: THEMA_01810.
- 1D-myo-Inositol 3-phosphate <=> myo-Inositol. 1D-myo-Inositol 3-phosphate + H2O <=> myo-Inositol + Orthophosphate (R01187, EC 3.1.3.25). Catalysed by myo-inositol-1(or 4)-monophosphatase: THEMA_07245.
- 1-Acyl-sn-glycerol 3-phosphate <=> Phosphatidate. Phosphatidate + CoA <=> 1-Acyl-sn-glycerol 3-phosphate + Acyl-CoA (R02241, EC 2.3.1.51). Catalysed by 1-acyl-sn-glycerol-3-phosphate acyltransferase: THEMA_05775.
- Octanoyl-[acp] <=> [Glycine cleavage system H]-N6-octanoyl-L-lysine. Octanoyl-[acp] + Glycine cleavage system H <=> [Glycine cleavage system H]-N6-octanoyl-L-lysine + Acyl-carrier protein (R12428, EC 2.3.1.181). Catalysed by lipoyl(octanoyl) transferase: THEMA_01125.
- (S)-1-Pyrroline-5-carboxylate <=> L-Proline. L-Proline + NAD+ <=> (S)-1-Pyrroline-5-carboxylate + NADH + H+ (R01248, EC 1.5.1.2). Catalysed by pyrroline-5-carboxylate reductase: THEMA_01780.
- Prephenate <=> Phenylpyruvate. Prephenate <=> Phenylpyruvate + H2O + CO2 (R01373, EC 4.2.1.51). Catalysed by chorismate mutase / prephenate dehydratase: THEMA_04030.
- Phenylpyruvate <=> L-Phenylalanine. L-Phenylalanine + 2-Oxoglutarate <=> Phenylpyruvate + L-Glutamate (R00694, EC 2.6.1.1, 2.6.1.9). Catalysed by aspartate aminotransferase: THEMA_05750, THEMA_08060; histidinol-phosphate aminotransferase: THEMA_09160.
- Phosphatidate <=> CDP-diacylglycerol. CTP + Phosphatidate <=> Diphosphate + CDP-diacylglycerol (R01799, EC 2.7.7.41). Catalysed by phosphatidate cytidylyltransferase: THEMA_07330.
- L-Ornithine <=> D-Ornithine (R00672, EC 5.1.1.12). Catalysed by ornithine racemase: THEMA_06265.
- L-Arogenate <=> L-Phenylalanine. L-Arogenate <=> L-Phenylalanine + H2O + CO2 (R00691, EC 4.2.1.51). Catalysed by chorismate mutase / prephenate dehydratase: THEMA_04030.
- L-Ornithine <=> Putrescine. L-Ornithine <=> Putrescine + CO2 (R00670, EC 4.1.1.17). Catalysed by ornithine decarboxylase: THEMA_04805.
- Starch <=> D-Glucose 1-phosphate. Starch + Orthophosphate <=> Amylose + D-Glucose 1-phosphate (R02111, EC 2.4.1.1). Catalysed by glycogen phosphorylase: THEMA_08495; 4-alpha-glucanotransferase: THEMA_02895; pullulanase: THEMA_04980.
- UDP-N-acetyl-alpha-D-glucosamine <=> UDP-N-acetyl-D-mannosamine (R00420, EC 5.1.3.14). Catalysed by UDP-N-acetylglucosamine 2-epimerase (non-hydrolysing): THEMA_09190.
